# Cardiolipin Biosynthesis CL(a-13:0/i-16:0/i-13:0/i-12:0) (SMP0046676, PW047582)

Organism: Homo sapiens
Category: Disease

## Description
Cardiolipin (CL) is an important component of the inner mitochondrial membrane where it constitutes about 20% of the total lipid composition. It is essential for the optimal function of numerous enzymes that are involved in mitochondrial energy metabolism. (Wikipedia) Cardiolipin biosynthesis occurs mainly in the mitochondria, but there also exists an alternative synthesis route for CDP-diacylglycerol that takes place in the endoplasmic reticulum. This second route may supplement this pathway. All membrane-localized enzymes are coloured dark green in the image. First, dihydroxyacetone phosphate (or glycerone phosphate) from glycolysis is used by the cytosolic enzyme glycerol-3-phosphate dehydrogenase [NAD(+)] to synthesize sn-glycerol 3-phosphate. Second, the mitochondrial outer membrane enzyme glycerol-3-phosphate acyltransferase esterifies an acyl-group to the sn-1 position of sn-glycerol 3-phosphate to form 1-acyl-sn-glycerol 3-phosphate (lysophosphatidic acid or LPA). Third, the enzyme 1-acyl-sn-glycerol-3-phosphate acyltransferase converts LPA into phosphatidic acid (PA or 1,2-diacyl-sn-glycerol 3-phosphate) by esterifying an acyl-group to the sn-2 position of the glycerol backbone. PA is then transferred to the inner mitochondrial membrane to continue cardiolipin synthesis. Fourth, magnesium-dependent phosphatidate cytidylyltransferase catalyzes the conversion of PA into CDP-diacylglycerol. Fifth, CDP-diacylglycerol--glycerol-3-phosphate 3-phosphatidyltransferase synthesizes phosphatidylglycerophosphate (PGP). Sixth, phosphatidylglycerophosphatase and protein-tyrosine phosphatase dephosphorylates PGP to form phosphatidylglycerol (PG). Last, cardiolipin synthase catalyzes the synthesis of cardiolipin by transferring a phosphatidyl group from a second CDP-diacylglycerol to PG. It requires a divalent metal cation cofactor. Newly synthesized cardiolipins undergo remodeling, a process carried out by the enzyme tafazzin. A mutated tafazzin gene disrupts this post-synthetic remodeling and causes Barth syndrome (BTHS), an X-linked human disease (PMID: 16973164). BTHS patients seem to lack acyl specificity and consequently, many potential cardiolipin species can exist (PMID: 16226238).

## Steps
1. NADH + Dihydroxyacetone phosphate + Hydrogen Ion => NAD + Glycerol 3-phosphate; catalysed by Glycerol-3-phosphate dehydrogenase [NAD(+)], cytoplasmic (GPD1)
2. Anteisotridecanoyl-CoA + Glycerol 3-phosphate => Coenzyme A + LPA(a-13:0/0:0); catalysed by Glycerol-3-phosphate acyltransferase 1, mitochondrial (GPAM)
3. Isohexadecanoyl-CoA + LPA(a-13:0/0:0) => Coenzyme A + PA(a-13:0/i-16:0); catalysed by 1-acyl-sn-glycerol-3-phosphate acyltransferase epsilon (AGPAT5)
4. Cytidine triphosphate + PA(a-13:0/i-16:0) => CDP-DG(a-13:0/i-16:0) + Pyrophosphate; catalysed by Phosphatidate cytidylyltransferase 2 (CDS2); EC 2.7.7.41
5. CDP-DG(a-13:0/i-16:0) + Glycerol 3-phosphate => Cytidine monophosphate + PGP(a-13:0/i-16:0); catalysed by CDP-diacylglycerol--glycerol-3-phosphate 3-phosphatidyltransferase, mitochondrial (PGS1); EC 2.7.8.5
6. Water + PGP(a-13:0/i-16:0) => Phosphate + PG(a-13:0/i-16:0); catalysed by Phosphatidylglycerophosphatase and protein-tyrosine phosphatase 1 (PTPMT1)
7. CDP-DG(i-13:0/i-12:0) + PG(a-13:0/i-16:0) => Cytidine monophosphate + CL(a-13:0/i-16:0/i-13:0/i-12:0); catalysed by Cardiolipin synthase (CRLS1)

## Linked pathways
Glycolysis via Dihydroxyacetone phosphate

## Proteins
Phosphatidate cytidylyltransferase 2 (CDS2, O95674); Cardiolipin synthase (CRLS1, Q9UJA2); CDP-diacylglycerol--glycerol-3-phosphate 3-phosphatidyltransferase, mitochondrial (PGS1, Q32NB8); Glycerol-3-phosphate acyltransferase 1, mitochondrial (GPAM, Q9HCL2); Glycerol-3-phosphate dehydrogenase [NAD(+)], cytoplasmic (GPD1, P21695); Phosphatidylglycerophosphatase and protein-tyrosine phosphatase 1 (PTPMT1, Q8WUK0); 1-acyl-sn-glycerol-3-phosphate acyltransferase epsilon (AGPAT5, Q9NUQ2)

## Metabolites
Anteisotridecanoyl-CoA; CDP-DG(a-13:0/i-16:0); CDP-DG(i-13:0/i-12:0); CL(a-13:0/i-16:0/i-13:0/i-12:0); Coenzyme A; Cytidine monophosphate; Cytidine triphosphate; Dihydroxyacetone phosphate; Glycerol 3-phosphate; Hydrogen Ion; Isohexadecanoyl-CoA; LPA(a-13:0/0:0); NAD; NADH; PA(a-13:0/i-16:0); PG(a-13:0/i-16:0); PGP(a-13:0/i-16:0); Phosphate; Pyrophosphate; Water

## References
PMID 16678169, PMID 21173190, PMID 22409430, PMID 18238778, PMID 16460752, PMID 24549054, PMID 7772607, PMID 14702039, PMID 17974005